SRR9222366.asm1 (Gibbons-Lab/2021_microbiome_course_data): Mannan Metabolism
Organism: an organism or community that the file does not name
7 reactions and 1 gene.
The model file names no subsystems; reactions are grouped by the subsystem or pathway that their identifiers have in BiGG, VMH, KEGG or MetaCyc, so a group may be only a fragment of its pathway.

1. Hydrolysis of galactomannan
   Galactomannan(n=4 repeat units mannose, alpha-1,4 man) + 3 H2O → D-Galactose + 3 D-Mannose  (cytosol)
   Genes: k79_2683_1

2. Hydrolysis of galactomannan
   Galactomannan(n=6 repeat units mannose, alpha-1,4 man) + 5 H2O → 2 D-Galactose + 4 D-Mannose  (cytosol)
   Genes: k79_2683_1

3. Hydrolysis of glucomannan
   Glucomannan (n=4 repeat units, glc beta-1,4 man) + 3 H2O → D-Glucose + 3 D-Mannose  (cytosol)
   Genes: k79_2683_1

4. Hydrolysis of glucomannan
   Glucomannan (n=6 repeat units, glc beta-1,4 man) + 5 H2O → 2 D-Glucose + 4 D-Mannose  (cytosol)
   Genes: k79_2683_1

5. Mannase
   H2O + Mannotetraose → D-Mannose + Mannotriose (beta-1,4)  (cytosol)
   Genes: k79_2683_1

6. Mannase
   H2O + Mannotriose (beta-1,4) → D-Mannose + Mannobiose (beta-1,4)  (cytosol)
   Genes: k79_2683_1

7. Mannase
   H2O + Mannobiose (beta-1,4) → 2 D-Mannose  (cytosol)
   Genes: k79_2683_1